One subsystem of KBase model GCF_001421015.2, a genome-scale metabolic model of Paenibacillus bovis: 4 reactions and 4 genes.
The model file names no subsystems; reactions are grouped by the subsystem or pathway that their identifiers have in BiGG, VMH, KEGG or MetaCyc, so a group may be only a fragment of its pathway.

1. AMP,sulfite:thioredoxin-disulfide oxidoreductase(adenosine-5'-phosphosulfate-forming), EC 1.8.4.10
   APS + trdrd -> AMP + H+ + Sulfite + trdox  (cytosol)
   Genes: AR543_RS21960
   KEGG R07176

2. hydrogen-sulfide:NADP+ oxidoreductase, EC 1.8.1.2, 1.8.2.2
   3 H2O + 3 NADP + H2S <-> 3 NADPH + 3 H+ + Sulfite  (cytosol)
   Genes: AR543_RS13800 and AR543_RS13795
   KEGG R00858

3. adenosine 3',5'-bisphosphate,sulfite:oxidized-thioredoxin oxidoreductase (3'-phosphoadenosine-5'-phosphosulfate -forming), EC 1.8.4.8
   3-phosphoadenylylsulfate + trdrd -> Adenosine 3-5-bisphosphate + H+ + Sulfite + trdox  (cytosol)
   Genes: AR543_RS21960
   KEGG R02021

4. FMNH2-dependent monooxygenase (methanesulfonate), EC 1.14.14.34
   O2 + FMNH2 + methanesulfonate -> H2O + FMN + Formaldehyde + H+ + Sulfite  (cytosol)
   Genes: AR543_RS13505

Subsystem: Sulfur metabolism